# Galactose metabolism - Serratia sp. Tan611
KEGG pathway sert00052
Organism: Serratia sp. Tan611 (Prokaryotes > Bacteria > Enterobacteria > Serratia)
Genes are placed on KEGG's reference pathway by orthology. The organism may not use every step.
Only part of this genome's gene assignments is listed here.
Class: Metabolism > Carbohydrate metabolism

Galactose degradation, Leloir pathway, galactose => alpha-D-glucose-1P (module M00632, complete in this genome)
Step 1: D-Galactose <=> alpha-D-Galactose (R10619, EC 5.1.3.3). Catalysed by aldose 1-epimerase: galM (TAN611_1274).
Step 2: alpha-D-Galactose => alpha-D-Galactose 1-phosphate. ATP + alpha-D-Galactose <=> ADP + alpha-D-Galactose 1-phosphate (R01092, EC 2.7.1.6). Catalysed by galactokinase: galK (TAN611_1275).
Step 3: alpha-D-Galactose 1-phosphate + UDP-glucose <=> UDP-alpha-D-galactose + D-Glucose 1-phosphate. UDP-glucose + alpha-D-Galactose 1-phosphate <=> D-Glucose 1-phosphate + UDP-alpha-D-galactose (R00955, EC 2.7.7.12). Catalysed by UDPglucose--hexose-1-phosphate uridylyltransferase: galT (TAN611_1276).
Step 4: UDP-alpha-D-galactose <=> UDP-glucose. UDP-glucose <=> UDP-alpha-D-galactose (R00291, EC 5.1.3.2). Catalysed by UDP-glucose 4-epimerase: galE (TAN611_1628), galE (TAN611_4700).

Galactonate degradation, De Ley-Doudoroff pathway, galactonate => glycerate-3P (module M00552, complete in this genome)
Step 1: D-Galactonate => 2-Dehydro-3-deoxy-D-galactonate. D-Galactonate <=> 2-Dehydro-3-deoxy-D-galactonate + H2O (R03033, EC 4.2.1.6). Catalysed by galactonate dehydratase: dgoD (TAN611_0012).
Step 2: 2-Dehydro-3-deoxy-D-galactonate => 2-Dehydro-3-deoxy-6-phospho-D-galactonate. ATP + 2-Dehydro-3-deoxy-D-galactonate <=> ADP + 2-Dehydro-3-deoxy-6-phospho-D-galactonate (R03387, EC 2.7.1.58). Catalysed by 2-dehydro-3-deoxygalactonokinase: dgoK (TAN611_0010).
Step 3: 2-Dehydro-3-deoxy-6-phospho-D-galactonate => D-Glyceraldehyde 3-phosphate. 2-Dehydro-3-deoxy-6-phospho-D-galactonate <=> Pyruvate + D-Glyceraldehyde 3-phosphate (R01064, EC 4.1.2.21). Catalysed by 2-dehydro-3-deoxyphosphogalactonate aldolase: dgoA (TAN611_0011).
Step 4: D-Glyceraldehyde 3-phosphate => 3-Phospho-D-glyceroyl phosphate. D-Glyceraldehyde 3-phosphate + Orthophosphate + NAD+ <=> 3-Phospho-D-glyceroyl phosphate + NADH + H+ (R01061, EC 1.2.1.12). Catalysed by glyceraldehyde 3-phosphate dehydrogenase (phosphorylating): gap (TAN611_2477), gapA (TAN611_2659).
Step 5: 3-Phospho-D-glyceroyl phosphate => 3-Phospho-D-glycerate. ATP + 3-Phospho-D-glycerate <=> ADP + 3-Phospho-D-glyceroyl phosphate (R01512, EC 2.7.2.3). Catalysed by phosphoglycerate kinase: pgk (TAN611_3899).

Further reactions
- D-Tagatose 6-phosphate <=> D-Tagatose 1,6-bisphosphate. D-Tagatose 6-phosphate + ATP <=> D-Tagatose 1,6-bisphosphate + ADP (R03236, EC 2.7.1.11). Catalysed by 6-phosphofructokinase 1: TAN611_2558.
- D-Tagatose 1,6-bisphosphate <=> Glycerone phosphate + D-Glyceraldehyde 3-phosphate (R01069, EC 4.1.2.40). Catalysed by tagatose 1,6-diphosphate aldolase GatY/KbaY: kbaY (TAN611_2757); D-tagatose-1,6-bisphosphate aldolase subunit GatZ/KbaZ: kbaZ (TAN611_2763).
- D-Tagatose 6-phosphate <=> D-Tagatose 1,6-bisphosphate. CTP + D-Tagatose 6-phosphate <=> CDP + D-Tagatose 1,6-bisphosphate (R03237, EC 2.7.1.11). Catalysed by 6-phosphofructokinase 1: TAN611_2558.
- D-Tagatose 6-phosphate <=> D-Tagatose 1,6-bisphosphate. UTP + D-Tagatose 6-phosphate <=> UDP + D-Tagatose 1,6-bisphosphate (R03238, EC 2.7.1.11). Catalysed by 6-phosphofructokinase 1: TAN611_2558.
- D-Tagatose 6-phosphate <=> D-Tagatose 1,6-bisphosphate. ITP + D-Tagatose 6-phosphate <=> IDP + D-Tagatose 1,6-bisphosphate (R03239, EC 2.7.1.11). Catalysed by 6-phosphofructokinase 1: TAN611_2558.
- D-Galactose <=> D-Tagatose (R13545, EC 5.3.1.4). Catalysed by L-arabinose isomerase: araA (TAN611_2575).
- Lactose => alpha-D-Glucose + D-Galactose. Lactose + H2O <=> alpha-D-Glucose + D-Galactose (R01678, EC 3.2.1.23). Catalysed by beta-galactosidase: lacZ (TAN611_0993).
- alpha-D-Glucose <=> alpha-D-Glucose 6-phosphate. ATP + alpha-D-Glucose <=> ADP + alpha-D-Glucose 6-phosphate (R01786, EC 2.7.1.2). Catalysed by glucokinase: glk (TAN611_3393).
- Galactan => D-Galactose. Galactan + H2O <=> D-Galactose + Galactan (R01105, EC 3.2.1.23). Catalysed by beta-galactosidase: lacZ.
- alpha-D-Galactosyl-(1->3)-1D-myo-inositol <=> D-Galactose + myo-Inositol. alpha-D-Galactosyl-(1->3)-1D-myo-inositol + H2O <=> myo-Inositol + D-Galactose (R01194, EC 3.2.1.22). Catalysed by alpha-galactosidase: melA (TAN611_0722).
- Raffinose => Sucrose. Raffinose + H2O <=> D-Galactose + Sucrose (R01103, EC 3.2.1.22). Catalysed by alpha-galactosidase: melA.
- Sucrose => D-Glucose + D-Fructose. Sucrose + H2O <=> D-Fructose + D-Glucose (R00801, EC 3.2.1.20, 3.2.1.26). Catalysed by alpha-glucosidase: malZ (TAN611_1048); beta-fructofuranosidase: cscA (TAN611_2069), scrB (TAN611_4151).
- Raffinose => Melibiose. Raffinose + H2O <=> Melibiose + D-Fructose (R02410, EC 3.2.1.26). Catalysed by beta-fructofuranosidase: cscA, scrB.
- Melibiose => D-Galactose + D-Glucose. Melibiose + H2O <=> D-Galactose + D-Glucose (R01101, EC 3.2.1.22). Catalysed by alpha-galactosidase: melA.
- Stachyose => D-Galactose + Raffinose. Stachyose + H2O <=> Raffinose + D-Galactose (R03634, EC 3.2.1.22). Catalysed by alpha-galactosidase: melA.
- Stachyose => D-Gal alpha 1->6D-Gal alpha 1->6D-Glucose. Stachyose + H2O <=> D-Gal alpha 1->6D-Gal alpha 1->6D-Glucose + D-Fructose (R03635, EC 3.2.1.26). Catalysed by beta-fructofuranosidase: cscA, scrB.
- D-Gal alpha 1->6D-Gal alpha 1->6D-Glucose => Melibiose + D-Galactose. D-Gal alpha 1->6D-Gal alpha 1->6D-Glucose + H2O <=> D-Galactose + Melibiose (R05549, EC 3.2.1.22). Catalysed by alpha-galactosidase: melA.
- D-Glucose 1-phosphate <=> UDP-glucose. UTP + D-Glucose 1-phosphate <=> Diphosphate + UDP-glucose (R00289, EC 2.7.7.9). Catalysed by UTP--glucose-1-phosphate uridylyltransferase: galU (TAN611_1608), galF (TAN611_1609), galU (TAN611_1629), galU (TAN611_2638).
- D-Glucose 1-phosphate <=> alpha-D-Glucose 6-phosphate (R00959, EC 5.4.2.2). Catalysed by phosphoglucomutase: pgm (TAN611_1223).
- 3-beta-D-Galactosyl-sn-glycerol <=> Glycerol + D-Galactose. 3-beta-D-Galactosyl-sn-glycerol + H2O <=> D-Galactose + Glycerol (R01104, EC 3.2.1.22). Catalysed by alpha-galactosidase: melA.
- Epimelibiose <=> D-Mannose + D-Galactose. Epimelibiose + H2O <=> D-Mannose + D-Galactose (R01329, EC 3.2.1.22). Catalysed by alpha-galactosidase: melA.
- Melibiitol <=> D-Sorbitol + D-Galactose. Melibiitol + H2O <=> D-Sorbitol + D-Galactose (R02926, EC 3.2.1.22). Catalysed by alpha-galactosidase: melA.
- N-Acetyl-D-galactosamine => N-Acetyl-D-galactosamine 6-phosphate. N-Acetyl-D-galactosamine + Protein N(pi)-phospho-L-histidine <=> N-Acetyl-D-galactosamine 6-phosphate + Protein histidine (R08366, EC 2.7.1.-). Catalysed by N-acetylgalactosamine PTS system EIIB component: agaV (TAN611_2762); N-acetylgalactosamine PTS system EIID component: agaD (TAN611_2760).
- D-Galactosamine 6-phosphate => D-Tagatose 6-phosphate. D-Galactosamine 6-phosphate + H2O <=> D-Tagatose 6-phosphate + Ammonia (R08365, EC 3.5.99.-). Catalysed by D-galactosamine 6-phosphate deaminase/isomerase: agaS (TAN611_2758).

Modules complete in this genome
- Galactonate degradation, De Ley-Doudoroff pathway, galactonate => glycerate-3P (M00552)
- Galactose degradation, Leloir pathway, galactose => alpha-D-glucose-1P (M00632)
- UDP-Gal biosynthesis, Gal => UDP-Gal (M00554)
- UDP-Galf biosynthesis, UDP-Glc => UDP-Galf (M01004)
